A KEGG organism pathway
Organism: Vibrio parahaemolyticus O1:K33 CDC_K4557 (Prokaryotes > Bacteria > other Gammaproteobacteria > Vibrio)
Genes are placed on KEGG's reference pathway by orthology. The organism may not use every step.

## Reaction sequence 1
(1) Acetyl-CoA + Oxaloacetate <=> Citrate. Citrate + CoA <=> Acetyl-CoA + H2O + Oxaloacetate (R00351, EC 2.3.3.1). Catalysed by citrate synthase: gltA (M636_17575).
(2) Citrate <=> Isocitrate. Citrate <=> cis-Aconitate + H2O (R01325, EC 4.2.1.3). Catalysed by aconitate hydratase 2 / 2-methylisocitrate dehydratase: M636_09460. Then: Isocitrate <=> cis-Aconitate + H2O (R01900, EC 4.2.1.3). Catalysed by aconitate hydratase 2 / 2-methylisocitrate dehydratase: M636_09460. Alternatively: Citrate <=> Isocitrate (R01324, EC 4.2.1.3). Catalysed by aconitate hydratase 2 / 2-methylisocitrate dehydratase: M636_09460.
(3) Isocitrate => 2-Oxoglutarate. Isocitrate + NADP+ <=> Oxalosuccinate + NADPH + H+ (R01899, EC 1.1.1.42). Catalysed by isocitrate dehydrogenase: M636_16630. Then: Oxalosuccinate <=> 2-Oxoglutarate + CO2 (R00268, EC 1.1.1.42). Catalysed by isocitrate dehydrogenase: M636_16630. Alternatively: Isocitrate + NADP+ <=> 2-Oxoglutarate + CO2 + NADPH + H+ (R00267, EC 1.1.1.42). Catalysed by isocitrate dehydrogenase: M636_16630.
(4) 2-Oxoglutarate + Enzyme N6-(lipoyl)lysine => [Dihydrolipoyllysine-residue succinyltransferase] S-succinyldihydrolipoyllysine. 2-Oxoglutarate + Thiamin diphosphate <=> 3-Carboxy-1-hydroxypropyl-ThPP + CO2 (R00621, EC 1.2.4.2). Catalysed by 2-oxoglutarate dehydrogenase E1 component: M636_17550. Then: 3-Carboxy-1-hydroxypropyl-ThPP + Enzyme N6-(lipoyl)lysine <=> [Dihydrolipoyllysine-residue succinyltransferase] S-succinyldihydrolipoyllysine + Thiamin diphosphate (R03316, EC 1.2.4.2). Catalysed by 2-oxoglutarate dehydrogenase E1 component: M636_17550. Alternatively: 2-Oxoglutarate + Enzyme N6-(lipoyl)lysine <=> [Dihydrolipoyllysine-residue succinyltransferase] S-succinyldihydrolipoyllysine + CO2 (R01700, EC 1.2.4.2). Catalysed by 2-oxoglutarate dehydrogenase E1 component: M636_17550.
(5) [Dihydrolipoyllysine-residue succinyltransferase] S-succinyldihydrolipoyllysine <=> Succinyl-CoA + Enzyme N6-(dihydrolipoyl)lysine. Succinyl-CoA + Enzyme N6-(dihydrolipoyl)lysine <=> CoA + [Dihydrolipoyllysine-residue succinyltransferase] S-succinyldihydrolipoyllysine (R02570, EC 2.3.1.61). Catalysed by 2-oxoglutarate dehydrogenase E2 component (dihydrolipoamide succinyltransferase): M636_17545.
(6) Enzyme N6-(dihydrolipoyl)lysine <=> Enzyme N6-(lipoyl)lysine. Enzyme N6-(dihydrolipoyl)lysine + NAD+ <=> Enzyme N6-(lipoyl)lysine + NADH + H+ (R07618, EC 1.8.1.4). Catalysed by dihydrolipoyl dehydrogenase: M636_09370.
(7) Succinyl-CoA <=> Succinate. ATP + Succinate + CoA <=> ADP + Orthophosphate + Succinyl-CoA (R00405, EC 6.2.1.5). Catalysed by succinyl-CoA synthetase alpha subunit: M636_17535; succinyl-CoA synthetase beta subunit: sucC (M636_17540).
(8) Succinate <=> Fumarate. Quinone + Succinate <=> Hydroquinone + Fumarate (R02164, EC 1.3.5.1). Catalysed by succinate dehydrogenase flavoprotein subunit: sdhA (M636_17560); succinate dehydrogenase iron-sulfur subunit: sdhB (M636_17555); succinate dehydrogenase cytochrome b subunit: sdhC (M636_17570); succinate dehydrogenase membrane anchor subunit: sdhD (M636_17565); succinate dehydrogenase flavoprotein subunit: M636_23225; succinate dehydrogenase iron-sulfur subunit: M636_23220; succinate dehydrogenase subunit C: M636_23215; succinate dehydrogenase subunit D: M636_23210.
(9) Fumarate <=> (S)-Malate. (S)-Malate <=> Fumarate + H2O (R01082, EC 4.2.1.2). Catalysed by fumarate hydratase, class I: M636_12455; fumarate hydratase, class II: M636_23070; fumarate hydratase E: M636_01750.
(10) (S)-Malate <=> Oxaloacetate. (S)-Malate + NAD+ <=> Oxaloacetate + NADH + H+ (R00342, EC 1.1.1.37). Catalysed by malate dehydrogenase: M636_20135.

## Reaction sequence 2
(1) Pyruvate + Thiamin diphosphate => 2-(alpha-Hydroxyethyl)thiamine diphosphate. Pyruvate + Thiamin diphosphate <=> 2-(alpha-Hydroxyethyl)thiamine diphosphate + CO2 (R00014, EC 1.2.4.1). Catalysed by pyruvate dehydrogenase E1 component: aceE (M636_09360).
(2) 2-(alpha-Hydroxyethyl)thiamine diphosphate + Enzyme N6-(lipoyl)lysine <=> [Dihydrolipoyllysine-residue acetyltransferase] S-acetyldihydrolipoyllysine + Thiamin diphosphate (R03270, EC 1.2.4.1). Catalysed by pyruvate dehydrogenase E1 component: aceE.
(3) [Dihydrolipoyllysine-residue acetyltransferase] S-acetyldihydrolipoyllysine <=> Acetyl-CoA + Enzyme N6-(dihydrolipoyl)lysine. Acetyl-CoA + Enzyme N6-(dihydrolipoyl)lysine <=> CoA + [Dihydrolipoyllysine-residue acetyltransferase] S-acetyldihydrolipoyllysine (R02569, EC 2.3.1.12). Catalysed by pyruvate dehydrogenase E2 component (dihydrolipoyllysine-residue acetyltransferase): M636_09365.
Alternative to steps 1-3: Pyruvate => Acetyl-CoA. Pyruvate + CoA + NAD+ <=> Acetyl-CoA + CO2 + NADH + H+ (R00209, EC 1.2.1.104). Catalysed by pyruvate dehydrogenase E1 component: aceE; dihydrolipoyl dehydrogenase: M636_09370; pyruvate dehydrogenase E2 component (dihydrolipoyllysine-residue acetyltransferase): M636_09365.
(4) Enzyme N6-(dihydrolipoyl)lysine <=> Enzyme N6-(lipoyl)lysine. Reaction R07618 (M636_09370), as in step 6 of reaction sequence 1.

## Further reactions
Oxaloacetate => Phosphoenolpyruvate. ATP + Oxaloacetate <=> ADP + Phosphoenolpyruvate + CO2 (R00341, EC 4.1.1.49). Catalysed by phosphoenolpyruvate carboxykinase (ATP): M636_21150.

## Compounds on the reference map, across all species
Pyruvate; Acetyl-CoA; 2-Oxoglutarate; Oxaloacetate; Succinate; Thiamin diphosphate; Phosphoenolpyruvate; Succinyl-CoA; Fumarate; (S)-Malate; Citrate; Isocitrate; cis-Aconitate; 2-(alpha-Hydroxyethyl)thiamine diphosphate; Oxalosuccinate; 3-Carboxy-1-hydroxypropyl-ThPP; Enzyme N6-(lipoyl)lysine; Enzyme N6-(dihydrolipoyl)lysine; [Dihydrolipoyllysine-residue succinyltransferase] S-succinyldihydrolipoyllysine; [Dihydrolipoyllysine-residue acetyltransferase] S-acetyldihydrolipoyllysine

The pathway described above: Citrate cycle (TCA cycle) - Vibrio parahaemolyticus O1:K33 CDC_K4557
KEGG pathway vpk00020
Class: Metabolism > Carbohydrate metabolism

The citrate cycle (TCA cycle, Krebs cycle) is an important aerobic pathway for the final steps of the oxidation of carbohydrates and fatty acids. The cycle starts with acetyl-CoA, the activated form of acetate, derived from glycolysis and pyruvate oxidation for carbohydrates and from beta oxidation of fatty acids. The two-carbon acetyl group in acetyl-CoA is transferred to the four-carbon compound of oxaloacetate to form the six-carbon compound of citrate. In a series of reactions two carbons in citrate are oxidized to CO2 and the reaction pathway supplies NADH for use in the oxidative phosphorylation and other metabolic processes. The pathway also supplies important precursor metabolites including 2-oxoglutarate. At the end of the cycle the remaining four-carbon part is transformed back to oxaloacetate. According to the genome sequence data, many organisms seem to lack genes for the full cycle, but contain genes for specific segments.

## Modules complete in this genome
Citrate cycle, first carbon oxidation, oxaloacetate => 2-oxoglutarate (M00010)
Citrate cycle, second carbon oxidation, 2-oxoglutarate => oxaloacetate (M00011)
Gluconeogenesis, oxaloacetate => fructose-6P (M00003)
Citrate cycle (TCA cycle, Krebs cycle) (M00009)
Pyruvate oxidation, pyruvate => acetyl-CoA (M00307)
Methylcitrate cycle (M00982)

## Related pathways
Glycolysis / Gluconeogenesis; Ascorbate and aldarate metabolism; Fatty acid biosynthesis; Fatty acid degradation; Oxidative phosphorylation; Arginine biosynthesis; Alanine, aspartate and glutamate metabolism; Valine, leucine and isoleucine degradation; Tyrosine metabolism; D-Amino acid metabolism; Glyoxylate and dicarboxylate metabolism
